Pathway: Folate biosynthesis - Chlamydia trachomatis F/SWFPminus
KEGG pathway ctfw00790
Organism: Chlamydia trachomatis F/SWFPminus (Prokaryotes > Bacteria > Chlamydiota > Chlamydia)
The steps and any description are KEGG's general ones. This genome's genes are matched to them by orthology.
Class: Metabolism > Metabolism of cofactors and vitamins

Tetrahydrofolate biosynthesis, mediated by ribA and trpF, GTP => THF (module M00840, complete in this genome):
1) GTP => 2,5-Diamino-6-(5-phospho-D-ribosylamino)pyrimidin-4(3H)-one. GTP + 4 H2O <=> Formate + 2,5-Diamino-6-(5-phospho-D-ribosylamino)pyrimidin-4(3H)-one + 2 Orthophosphate (R00425, EC 3.5.4.25). Catalysed by 3,4-dihydroxy 2-butanone 4-phosphate synthase / GTP cyclohydrolase II: ribA (SWFP_7961).
2) 2,5-Diamino-6-(5-phospho-D-ribosylamino)pyrimidin-4(3H)-one => Dihydroneopterin phosphate. 2,5-Diamino-6-(5-phospho-D-ribosylamino)pyrimidin-4(3H)-one <=> Dihydroneopterin phosphate + H2O (R11072, EC 4.2.1.160). Catalysed by 2,5-diamino-6-(5-phospho-D-ribosylamino)pyrimidin-4(3H)-one isomerase/dehydratase: trpC (SWFP_3511).
3) Dihydroneopterin phosphate => 7,8-Dihydroneopterin. Reaction R04621. No gene is listed for this step.
4) 7,8-Dihydroneopterin => 6-(Hydroxymethyl)-7,8-dihydropterin. 7,8-Dihydroneopterin <=> Glycolaldehyde + 6-(Hydroxymethyl)-7,8-dihydropterin (R03504, EC 4.1.2.25). Catalysed by 7,8-dihydroneopterin aldolase/epimerase/oxygenase: folX (SWFP_6631).
5) 6-(Hydroxymethyl)-7,8-dihydropterin => 6-Hydroxymethyl-7,8-dihydropterin diphosphate. ATP + 6-(Hydroxymethyl)-7,8-dihydropterin <=> AMP + 6-Hydroxymethyl-7,8-dihydropterin diphosphate (R03503, EC 2.7.6.3). Catalysed by 2-amino-4-hydroxy-6-hydroxymethyldihydropteridine diphosphokinase / dihydropteroate synthase: folP (SWFP_6621).
6) From the product of step 4: 6-(Hydroxymethyl)-7,8-dihydropterin => Dihydropteroate. 6-(Hydroxymethyl)-7,8-dihydropterin + 4-Aminobenzoate <=> Dihydropteroate + H2O (R03066, EC 2.5.1.15). Catalysed by 2-amino-4-hydroxy-6-hydroxymethyldihydropteridine diphosphokinase / dihydropteroate synthase: folP.
7) From the product of step 5: 6-Hydroxymethyl-7,8-dihydropterin diphosphate => Dihydropteroate. 6-Hydroxymethyl-7,8-dihydropterin diphosphate + 4-Aminobenzoate <=> Diphosphate + Dihydropteroate (R03067, EC 2.5.1.15). Catalysed by 2-amino-4-hydroxy-6-hydroxymethyldihydropteridine diphosphokinase / dihydropteroate synthase: folP.
8) Dihydropteroate => Dihydrofolate. ATP + Dihydropteroate + L-Glutamate <=> ADP + Orthophosphate + Dihydrofolate (R02237, EC 6.3.2.12, 6.3.2.17). Catalysed by dihydrofolate synthase / folylpolyglutamate synthase: SWFP_6601.
9) Dihydrofolate <=> Tetrahydrofolate. Tetrahydrofolate + NAD+ <=> Dihydrofolate + NADH + H+ (R00936, EC 1.5.1.3). Catalysed by dihydrofolate reductase: folA (SWFP_6611). Alternatively: Tetrahydrofolate + NADP+ <=> Dihydrofolate + NADPH + H+ (R00939, EC 1.5.1.3). Catalysed by dihydrofolate reductase: folA.

Further reactions:
- 7,8-Dihydroneopterin => 7,8-Dihydroxanthopterin. 7,8-Dihydroneopterin + Oxygen <=> 7,8-Dihydroxanthopterin + Formate + Glycolaldehyde (R11037, EC 1.13.11.81). Catalysed by 7,8-dihydroneopterin aldolase/epimerase/oxygenase: folX.
- 7,8-Dihydroneopterin <=> 7,8-Dihydromonapterin (R11073, EC 5.1.99.8). Catalysed by 7,8-dihydroneopterin aldolase/epimerase/oxygenase: folX.
- Dihydrofolate <=> Folate. Dihydrofolate + NAD+ <=> Folate + NADH + H+ (R02235, EC 1.5.1.3). Catalysed by dihydrofolate reductase: folA.
- Folate => Tetrahydrofolate. Tetrahydrofolate + 2 NAD+ <=> Folate + 2 NADH + 2 H+ (R00937, EC 1.5.1.3). Catalysed by dihydrofolate reductase: folA.
- Tetrahydrofolate <=> THF-L-glutamate. ATP + Tetrahydrofolate + L-Glutamate <=> ADP + Orthophosphate + THF-L-glutamate (R00942, EC 6.3.2.17). Catalysed by dihydrofolate synthase / folylpolyglutamate synthase: SWFP_6601.
- Folate => Tetrahydrofolate. Tetrahydrofolate + 2 NADP+ <=> Folate + 2 NADPH + 2 H+ (R00940, EC 1.5.1.3). Catalysed by dihydrofolate reductase: folA.
- Dihydrofolate <=> Folate. Dihydrofolate + NADP+ <=> Folate + NADPH + H+ (R02236, EC 1.5.1.3). Catalysed by dihydrofolate reductase: folA.
- 7,8-Dihydrobiopterin => Tetrahydrobiopterin. Tetrahydrobiopterin + NADP+ <=> 7,8-Dihydrobiopterin + NADPH + H+ (R11765, EC 1.5.1.3). Catalysed by dihydrofolate reductase: folA.
- THF-polyglutamate <=> THF-polyglutamate. ATP + THF-polyglutamate(n) + L-Glutamate <=> ADP + Orthophosphate + THF-polyglutamate(n+1) (R04241, EC 6.3.2.17). Catalysed by dihydrofolate synthase / folylpolyglutamate synthase: SWFP_6601.

Compounds on the reference map, across all species:
GTP; Tetrahydrofolate; 5-Phospho-alpha-D-ribose 1-diphosphate; 4-Hydroxybenzoate; Chorismate; Glycolaldehyde; Dihydrobiopterin; Tetrahydrobiopterin; Dihydrofolate; Folate; 4-Aminobenzoate; Sepiapterin; Dihydropteroate; 5,6,7,8-Tetrahydromethanopterin; 6-(Hydroxymethyl)-7,8-dihydropterin; 2,5-Diamino-6-(5-phospho-D-ribosylamino)pyrimidin-4(3H)-one; Pyrimidodiazepine; 7,8-Dihydrobiopterin; THF-polyglutamate; 6-Pyruvoyltetrahydropterin; 6-Lactoyl-5,6,7,8-tetrahydropterin; 6-Hydroxymethyl-7,8-dihydropterin diphosphate; 7,8-Dihydroneopterin; 7,8-Dihydroneopterin 3'-triphosphate; Formamidopyrimidine nucleoside triphosphate; 2,5-Diaminopyrimidine nucleoside triphosphate; Molybdopterin; Dihydroneopterin phosphate; Neopterin; 7,8-Dihydromethanopterin; 2,5-Diamino-6-(5'-triphosphoryl-3',4'-trihydroxy-2'-oxopentyl)-amino-4-oxopyrimidine; Biopterin; THF-L-glutamate; 4-Amino-4-deoxychorismate; 4a-Hydroxytetrahydrobiopterin; 7-Cyano-7-carbaguanine; 7-Aminomethyl-7-carbaguanine; Molybdoenzyme molybdenum cofactor; Precursor Z; Tetrahydrosarcinapterin; Adenylated molybdopterin; Guanylyl molybdenum cofactor; 6-Carboxy-5,6,7,8-tetrahydropterin; 7-Carboxy-7-carbaguanine; L-threo-Tetrahydrobiopterin; 4-(beta-D-Ribofuranosyl)aniline 5'-phosphate; N-[(7,8-Dihydropterin-6-yl)methyl]-4-(beta-D-ribofuranosyl)aniline 5'-phosphate; 7,8-Dihydroneopterin 2'-phosphate; 7,8-Dihydroneopterin 2',3'-cyclic phosphate; 5,6,7,8-Tetrahydromonapterin; 7,8-Dihydromonapterin; 7,8-Dihydroxanthopterin; 7,8-Dihydromonapterin 3'-triphosphate; 4-(beta-D-Ribofuranosyl)phenol 5'-phosphate; (8S)-3',8-Cyclo-7,8-dihydroguanosine 5'-triphosphate; Cytidylyl molybdenum cofactor; Thio-molybdenum cofactor; 6-(1'-Hydroxy-2'-oxopropyl)-tetrahydropterin

Modules complete in this genome:
- Tetrahydrofolate biosynthesis, mediated by ribA and trpF, GTP => THF (M00840)

Related pathways:
- Purine metabolism; Phenylalanine, tyrosine and tryptophan biosynthesis; One carbon pool by folate; Methane metabolism
